One subsystem of ModelinRefCondition_acald (SystemsBioinformatics/cbmpy), a genome-scale metabolic model of an organism or community that the file does not name: 23 reactions.
The model file names no subsystems; reactions are grouped by the subsystem or pathway that their identifiers have in BiGG, VMH, KEGG or MetaCyc, so a group may be only a fragment of its pathway.

1. Na+/glutamate symport (periplasm)
   L-Glutamate [periplasm] + Sodium [periplasm] => L-Glutamate [cytosol] + Sodium [cytosol]

2. hydrogen transport
   H2 [periplasm] <=> H2 [cytosol]

3. manganese (Mn+2) transport in via proton symport (periplasm)
   H+ [periplasm] + Mn2+ [periplasm] => H+ [cytosol] + Mn2+ [cytosol]

4. Bicarbonate transport via ABC system (periplasm)
   ATP [cytosol] + H2O [cytosol] + Bicarbonate [periplasm] => ADP [cytosol] + H+ [cytosol] + Bicarbonate [cytosol] + Phosphate [cytosol]

5. Bicarbonate transport (Na/HCO3 cotransport periplasme)
   Sodium [periplasm] + Bicarbonate [periplasm] => Bicarbonate [cytosol] + Sodium [cytosol]

6. L-histidine transport via ABC system (periplasm), EC 3.6.3.21
   ATP [cytosol] + H2O [cytosol] + L-Histidine [periplasm] => ADP [cytosol] + H+ [cytosol] + Phosphate [cytosol] + L-Histidine [cytosol]

7. putrescine transport in via proton symport
   H+ [periplasm] + Putrescine [periplasm] => H+ [cytosol] + Putrescine [cytosol]

8. L-proline transport via ABC system (periplasm)
   ATP [cytosol] + H2O [cytosol] + L-Proline [periplasm] => ADP [cytosol] + H+ [cytosol] + Phosphate [cytosol] + L-Proline [cytosol]

9. acetate reversible transport via proton symport (periplasm)
   H+ [periplasm] + Acetate [periplasm] <=> H+ [cytosol] + Acetate [cytosol]

10. L-alanine transport via ABC system (periplasm)
   ATP [cytosol] + H2O [cytosol] + L-Alanine [periplasm] => ADP [cytosol] + H+ [cytosol] + Phosphate [cytosol] + L-Alanine [cytosol]

11. D-glucose transport in via proton symport (periplasm)
   H+ [periplasm] + D-Glucose [periplasm] <=> D-Glucose [cytosol] + H+ [cytosol]

12. putrescine transport via ABC system (periplasm), EC 3.6.3.31
   ATP [cytosol] + H2O [cytosol] + Putrescine [periplasm] => ADP [cytosol] + H+ [cytosol] + Phosphate [cytosol] + Putrescine [cytosol]

13. L-leucine transport via ABC system (periplasm)
   ATP [cytosol] + H2O [cytosol] + L-Leucine [periplasm] => ADP [cytosol] + H+ [cytosol] + Phosphate [cytosol] + L-Leucine [cytosol]

14. CO2 transport via diffusion ( cytosol to periplasm )
   CO2 [cytosol] => CO2 [periplasm]

15. L-arginine transport via ABC system (periplasm), EC 3.6.3.21
   ATP [cytosol] + H2O [cytosol] + L-Arginine [periplasm] => ADP [cytosol] + H+ [cytosol] + Phosphate [cytosol] + L-Arginine [cytosol]

16. co transport via diffusion (periplasm to cytosol)
   Carbon monoxide [periplasm] <=> Carbon monoxide [cytosol]

17. L-lysine transport via ABC system (periplasm), EC 3.6.3.21
   ATP [cytosol] + H2O [cytosol] + L-Lysine [periplasm] => ADP [cytosol] + H+ [cytosol] + Phosphate [cytosol] + L-Lysine [cytosol]

18. calcium transport via ABC system (periplasm), EC 3.6.3, 3.6.3.8
   ATP [cytosol] + H2O [cytosol] + Calcium [periplasm] => ADP [cytosol] + H+ [cytosol] + Phosphate [cytosol] + Calcium [cytosol]

19. Nitrate transport via ABC system (periplasm), EC 3.6.3.26
   ATP [cytosol] + H2O [cytosol] + Nitrate [periplasm] => ADP [cytosol] + H+ [cytosol] + Phosphate [cytosol] + Nitrate [cytosol]

20. spermidine transport via ABC system (periplasm), EC 3.6.3.31
   ATP [cytosol] + H2O [cytosol] + Spermidine [periplasm] => ADP [cytosol] + H+ [cytosol] + Phosphate [cytosol] + Spermidine [cytosol]

21. H2O transport via diffusion (periplasm)
   H2O [periplasm] <=> H2O [cytosol]

22. L-glutamine transport via ABC system (periplasm), EC 3.6.3.21
   ATP [cytosol] + H2O [cytosol] + L-Glutamine [periplasm] => ADP [cytosol] + H+ [cytosol] + Phosphate [cytosol] + L-Glutamine [cytosol]

23. Cyanate transport via proton symport (periplasm)
   H+ [periplasm] + Cyanate [periplasm] => H+ [cytosol] + Cyanate [cytosol]

Subsystem: Transport, Inner Membrane